# Cardiolipin Biosynthesis CL(i-13:0/i-18:0/i-12:0/a-25:0) (SMP0058961, PW059896)

Organism: Homo sapiens
Category: Disease

## Summary
Cardiolipin (CL) is an important component of the inner mitochondrial membrane where it constitutes about 20% of the total lipid composition. It is essential for the optimal function of numerous enzymes that are involved in mitochondrial energy metabolism. (Wikipedia) Cardiolipin biosynthesis occurs mainly in the mitochondria, but there also exists an alternative synthesis route for CDP-diacylglycerol that takes place in the endoplasmic reticulum. This second route may supplement this pathway. All membrane-localized enzymes are coloured dark green in the image. First, dihydroxyacetone phosphate (or glycerone phosphate) from glycolysis is used by the cytosolic enzyme glycerol-3-phosphate dehydrogenase [NAD(+)] to synthesize sn-glycerol 3-phosphate. Second, the mitochondrial outer membrane enzyme glycerol-3-phosphate acyltransferase esterifies an acyl-group to the sn-1 position of sn-glycerol 3-phosphate to form 1-acyl-sn-glycerol 3-phosphate (lysophosphatidic acid or LPA). Third, the enzyme 1-acyl-sn-glycerol-3-phosphate acyltransferase converts LPA into phosphatidic acid (PA or 1,2-diacyl-sn-glycerol 3-phosphate) by esterifying an acyl-group to the sn-2 position of the glycerol backbone. PA is then transferred to the inner mitochondrial membrane to continue cardiolipin synthesis. Fourth, magnesium-dependent phosphatidate cytidylyltransferase catalyzes the conversion of PA into CDP-diacylglycerol. Fifth, CDP-diacylglycerol--glycerol-3-phosphate 3-phosphatidyltransferase synthesizes phosphatidylglycerophosphate (PGP). Sixth, phosphatidylglycerophosphatase and protein-tyrosine phosphatase dephosphorylates PGP to form phosphatidylglycerol (PG). Last, cardiolipin synthase catalyzes the synthesis of cardiolipin by transferring a phosphatidyl group from a second CDP-diacylglycerol to PG. It requires a divalent metal cation cofactor. Newly synthesized cardiolipins undergo remodeling, a process carried out by the enzyme tafazzin. A mutated tafazzin gene disrupts this post-synthetic remodeling and causes Barth syndrome (BTHS), an X-linked human disease (PMID: 16973164). BTHS patients seem to lack acyl specificity and consequently, many potential cardiolipin species can exist (PMID: 16226238).

## Reactions
1. NADH + Dihydroxyacetone phosphate + Hydrogen Ion => NAD + Glycerol 3-phosphate; enzyme: Glycerol-3-phosphate dehydrogenase [NAD(+)], cytoplasmic (GPD1)
2. Isotridecanoyl-CoA + Glycerol 3-phosphate => Coenzyme A + LPA(i-13:0/0:0); enzyme: Glycerol-3-phosphate acyltransferase 1, mitochondrial (GPAM)
3. LPA(i-13:0/0:0) + Isooctadecanoyl-CoA => Coenzyme A + PA(i-13:0/i-18:0); enzyme: 1-acyl-sn-glycerol-3-phosphate acyltransferase epsilon (AGPAT5)
4. Cytidine triphosphate + PA(i-13:0/i-18:0) => CDP-DG(i-13:0/i-18:0) + Pyrophosphate; enzyme: Phosphatidate cytidylyltransferase 2 (CDS2); EC 2.7.7.41
5. CDP-DG(i-13:0/i-18:0) + Glycerol 3-phosphate => Cytidine monophosphate + PGP(i-13:0/i-18:0); enzyme: CDP-diacylglycerol--glycerol-3-phosphate 3-phosphatidyltransferase, mitochondrial (PGS1); EC 2.7.8.5
6. PGP(i-13:0/i-18:0) + Water => PG(i-13:0/i-18:0) + Phosphate; enzyme: Phosphatidylglycerophosphatase and protein-tyrosine phosphatase 1 (PTPMT1)
7. PG(i-13:0/i-18:0) + CDP-DG(i-12:0/a-25:0) => CL(i-13:0/i-18:0/i-12:0/a-25:0) + Cytidine monophosphate; enzyme: Cardiolipin synthase (CRLS1)

## Linked pathways
Glycolysis via Dihydroxyacetone phosphate

## Proteins
Phosphatidate cytidylyltransferase 2 (CDS2, O95674); Cardiolipin synthase (CRLS1, Q9UJA2); CDP-diacylglycerol--glycerol-3-phosphate 3-phosphatidyltransferase, mitochondrial (PGS1, Q32NB8); Glycerol-3-phosphate acyltransferase 1, mitochondrial (GPAM, Q9HCL2); Glycerol-3-phosphate dehydrogenase [NAD(+)], cytoplasmic (GPD1, P21695); Phosphatidylglycerophosphatase and protein-tyrosine phosphatase 1 (PTPMT1, Q8WUK0); 1-acyl-sn-glycerol-3-phosphate acyltransferase epsilon (AGPAT5, Q9NUQ2)

## Metabolites
CDP-DG(i-12:0/a-25:0); CDP-DG(i-13:0/i-18:0); CL(i-13:0/i-18:0/i-12:0/a-25:0); Coenzyme A; Cytidine monophosphate; Cytidine triphosphate; Dihydroxyacetone phosphate; Glycerol 3-phosphate; Hydrogen Ion; Isooctadecanoyl-CoA; Isotridecanoyl-CoA; LPA(i-13:0/0:0); NAD; NADH; PA(i-13:0/i-18:0); PG(i-13:0/i-18:0); PGP(i-13:0/i-18:0); Phosphate; Pyrophosphate; Water

## References
PMID 16678169, PMID 21173190, PMID 22409430, PMID 18238778, PMID 16460752, PMID 24549054, PMID 7772607, PMID 14702039, PMID 17974005